# Integrated stress response (ISR) signaling pathway - Candidatus Pantoea carbekii
KEGG pathway hhs04156
Organism: Candidatus Pantoea carbekii (Prokaryotes > Bacteria > Enterobacteria > Pantoea)
Genes are placed on KEGG's reference pathway by orthology. The organism may not use every step.
Class: Cellular Processes > Cell growth and death

[Genes]
  htpG (HHS_07830): heat shock protein HtpG [K04079]
  HHS_t00110: tRNA-Met [K14230]
  HHS_t00170: tRNA-Met [K14230]
  HHS_t00350: tRNA-Met [K14230]
  dnaK (HHS_05060): chaperone protein [K04043]
  groL (HHS_03390): GroL protein [K04077; EC 5.6.1.7]
